One subsystem of phaeogem Ectocarpus sp6 SP, a genome-scale metabolic model of Ectocarpus: 9 reactions and 57 genes.

1. 6-phosphofructokinase (pyrophosphate)
   β-D-fructofuranose 6-phosphate + diphosphate ⇌ H+ + phosphate + β-D-fructofuranose 1,6-bisphosphate  (cytosol)
   Genes: Ecto_sp6_S_contig31_9441_1

2. 1,6-Diphosphofructose aldolase
   β-D-fructofuranose 1,6-bisphosphate ⇌ glycerone phosphate + D-glyceraldehyde 3-phosphate  (cytosol)
   Genes: (Ecto_sp6_S_contig104_961_1) or (Ecto_sp6_S_contig115_1728_1) or (Ecto_sp6_S_contig10_429_1) or (Ecto_sp6_S_contig41_11887_1) or (Ecto_sp6_S_contig64_15276_1) or (Ecto_sp6_S_contig39_11072_1) or (Ecto_sp6_S_contig9_18157_1) or (Ecto_sp6_S_contig23_7218_1) or (Ecto_sp6_S_contig27_8200_1)

3. D-Glyceraldehyde-3-phosphate ketol-isomerase
   D-glyceraldehyde 3-phosphate ⇌ glycerone phosphate  (cytosol)
   Genes: (Ecto_sp6_S_contig5_13169_1) or (Ecto_sp6_S_contig43_12181_1) or (Ecto_sp6_S_contig71_16279_1) or (Ecto_sp6_S_contig413_12010_1) or (Ecto_sp6_S_contig413_12010_1 and Ecto_sp6_S_contig5_13169_1) or (Ecto_sp6_S_contig20_6304_1 and Ecto_sp6_S_contig20_6305_1 and Ecto_sp6_S_contig85_17681_1) or (Ecto_sp6_S_contig46_12717_1 and Ecto_sp6_S_contig7_16045_1)

4. D-Glyceraldehyde-3-phosphate:NAD+ oxidoreductase(phosphorylating)
   D-glyceraldehyde 3-phosphate + phosphate + NAD+ ⇌ H+ + 3-phospho-D-glyceroyl phosphate + NADH  (cytosol)
   Genes: (Ecto_sp6_S_contig62_15058_1) or (Ecto_sp6_S_contig65_15366_1) or (Ecto_sp6_S_contig71_16279_1) or (Ecto_sp6_S_contig136_3276_1) or (Ecto_sp6_S_contig95_18599_1) or (Ecto_sp6_S_contig12_2167_1) or (Ecto_sp6_S_contig12_2168_1)

5. ATP:3-phospho-D-glycerate 1-phosphotransferase
   3-phospho-D-glycerate + ATP ⇌ 3-phospho-D-glyceroyl phosphate + ADP  (cytosol)
   Genes: (Ecto_sp6_S_contig85_17681_1) or (Ecto_sp6_S_contig7_16045_1) or (Ecto_sp6_S_contig46_12717_1) or (Ecto_sp6_S_contig9_18250_1) or (Ecto_sp6_S_contig21_6532_1) or (Ecto_sp6_S_contig39_11115_1) or (Ecto_sp6_S_contig263_8068_1 and Ecto_sp6_S_contig3_8855_1) or (Ecto_sp6_S_contig20_6305_1) or (Ecto_sp6_S_contig88_17865_1) or (Ecto_sp6_S_contig20_6305_1 and Ecto_sp6_S_contig20_6304_1) or (Ecto_sp6_S_contig46_12717_1 and Ecto_sp6_S_contig7_16045_1) or (Ecto_sp6_S_contig88_17866_1 and Ecto_sp6_S_contig88_17865_1) or (Ecto_sp6_S_contig88_17866_1) or (Ecto_sp6_S_contig20_6304_1 and Ecto_sp6_S_contig20_6305_1 and Ecto_sp6_S_contig85_17681_1)

6. 2-Phospho-D-glycerate hydro-lyase
   2-phospho-D-glycerate ⇌ phosphoenolpyruvate + H2O  (cytosol)
   Genes: (Ecto_sp6_S_contig3_9117_1) or (Ecto_sp6_S_contig157_4334_1 and Ecto_sp6_S_contig237_7324_1) or (Ecto_sp6_S_contig13_2699_1)

7. ATP:pyruvate O2-phosphotransferase
   H+ + phosphoenolpyruvate + ADP → pyruvate + ATP  (cytosol)
   Genes: (Ecto_sp6_S_contig22_6929_1) or (Ecto_sp6_S_contig13_2702_1) or (Ecto_sp6_S_contig12_2033_1) or (Ecto_sp6_S_contig33_9892_1) or (Ecto_sp6_S_contig33_9891_1)

8. 2-Phospho-D-glycerate 2,3-phosphomutase
   2-phospho-D-glycerate ⇌ 3-phospho-D-glycerate  (cytosol)
   Genes: (Ecto_sp6_S_contig51_13561_1) or (Ecto_sp6_S_contig16_4455_1) or (Ecto_sp6_S_contig28_8463_1) or (Ecto_sp6_S_contig48_12942_1) or (Ecto_sp6_S_contig41_11931_1) or (Ecto_sp6_S_contig14_3541_1) or (Ecto_sp6_S_contig42_12062_1) or (Ecto_sp6_S_contig40_11815_1) or (Ecto_sp6_S_contig123_2365_1) or (Ecto_sp6_S_contig61_14999_1) or (Ecto_sp6_S_contig14_3540_1) or (Ecto_sp6_S_contig115_1694_1)

9. 6-phosphofructokinase
   ATP + β-D-fructofuranose 6-phosphate → H+ + ADP + β-D-fructofuranose 1,6-bisphosphate  (cytosol)
   Genes: (Ecto_sp6_S_contig143_3747_1) or (Ecto_sp6_S_contig73_16474_1) or (Ecto_sp6_S_contig100_752_1) or (Ecto_sp6_S_contig31_9441_1) or (Ecto_sp6_S_contig17_4889_1)

Genes: Ecto_sp6_S_contig31_9441_1, Ecto_sp6_S_contig3_9117_1, Ecto_sp6_S_contig157_4334_1, Ecto_sp6_S_contig237_7324_1, Ecto_sp6_S_contig13_2699_1, Ecto_sp6_S_contig51_13561_1, Ecto_sp6_S_contig16_4455_1, Ecto_sp6_S_contig28_8463_1, Ecto_sp6_S_contig48_12942_1, Ecto_sp6_S_contig41_11931_1, Ecto_sp6_S_contig14_3541_1, Ecto_sp6_S_contig42_12062_1, Ecto_sp6_S_contig40_11815_1, Ecto_sp6_S_contig123_2365_1, Ecto_sp6_S_contig61_14999_1, Ecto_sp6_S_contig14_3540_1, Ecto_sp6_S_contig115_1694_1, Ecto_sp6_S_contig143_3747_1, Ecto_sp6_S_contig73_16474_1, Ecto_sp6_S_contig100_752_1, Ecto_sp6_S_contig17_4889_1, Ecto_sp6_S_contig104_961_1, Ecto_sp6_S_contig115_1728_1, Ecto_sp6_S_contig10_429_1, Ecto_sp6_S_contig41_11887_1, Ecto_sp6_S_contig64_15276_1, Ecto_sp6_S_contig39_11072_1, Ecto_sp6_S_contig9_18157_1, Ecto_sp6_S_contig23_7218_1, Ecto_sp6_S_contig27_8200_1, Ecto_sp6_S_contig62_15058_1, Ecto_sp6_S_contig65_15366_1, Ecto_sp6_S_contig71_16279_1, Ecto_sp6_S_contig136_3276_1, Ecto_sp6_S_contig95_18599_1, Ecto_sp6_S_contig12_2167_1, Ecto_sp6_S_contig12_2168_1, Ecto_sp6_S_contig22_6929_1, Ecto_sp6_S_contig13_2702_1, Ecto_sp6_S_contig12_2033_1, Ecto_sp6_S_contig33_9892_1, Ecto_sp6_S_contig33_9891_1, Ecto_sp6_S_contig85_17681_1, Ecto_sp6_S_contig7_16045_1, Ecto_sp6_S_contig46_12717_1, Ecto_sp6_S_contig9_18250_1, Ecto_sp6_S_contig21_6532_1, Ecto_sp6_S_contig39_11115_1, Ecto_sp6_S_contig263_8068_1, Ecto_sp6_S_contig3_8855_1, Ecto_sp6_S_contig20_6305_1, Ecto_sp6_S_contig88_17865_1, Ecto_sp6_S_contig20_6304_1, Ecto_sp6_S_contig88_17866_1, Ecto_sp6_S_contig5_13169_1, Ecto_sp6_S_contig43_12181_1, Ecto_sp6_S_contig413_12010_1

Subsystem: glycolysis IV (plant cytosol)